noduleModel (diCenzo-Lab/011_2023_Soybean_FBA): bja00860
Organism: an organism or community that the file does not name
49 reactions and 35 genes.
The model file names no subsystems; reactions are grouped by the subsystem or pathway that their identifiers have in BiGG, VMH, KEGG or MetaCyc, so a group may be only a fragment of its pathway.

1. Bacteroid_CODSCL5BMT
   Bacteroid_amet + Bacteroid_codscl5b -> Bacteroid_ahcys + Bacteroid_copre6  (cytosol)

2. Bacteroid_CPC6R
   Bacteroid_copre6 + Bacteroid_h + Bacteroid_nadph -> Bacteroid_codhpre6 + Bacteroid_nadp  (cytosol)
   Genes: Bacteroid_bll3268

3. Bacteroid_CDPC6MT
   Bacteroid_amet + Bacteroid_codhpre6 -> Bacteroid_ahcys + Bacteroid_codscl7  (cytosol)

4. Bacteroid_CPC7MT
   Bacteroid_amet + Bacteroid_codscl7 -> Bacteroid_ahcys + Bacteroid_co2 + Bacteroid_copre8 + Bacteroid_h  (cytosol)

5. Bacteroid_CPC8MM
   Bacteroid_copre8 -> Bacteroid_cobn  (cytosol)
   Genes: Bacteroid_blr3265

6. Bacteroid_CYRDAS2
   2 Bacteroid_atp + Bacteroid_cobn + 2 Bacteroid_gln__L + 2 Bacteroid_h2o -> 2 Bacteroid_adp + Bacteroid_co2dam + 2 Bacteroid_glu__L + 2 Bacteroid_h + 2 Bacteroid_pi  (cytosol)
   Genes: Bacteroid_blr3272

7. Bacteroid_CDFOR
   2 Bacteroid_co2dam + Bacteroid_fmnh2 -> 2 Bacteroid_co1dam + Bacteroid_fmn + 2 Bacteroid_h  (cytosol)

8. Bacteroid_CYRDAAT
   Bacteroid_atp + Bacteroid_co1dam -> Bacteroid_adcobdam + Bacteroid_pppi  (cytosol)
   Genes: Bacteroid_bll3260

9. Bacteroid_ADCOBHEXS
   Bacteroid_adcobdam + 4 Bacteroid_atp + 4 Bacteroid_gln__L + 4 Bacteroid_h2o -> Bacteroid_adcobhex + 4 Bacteroid_adp + 4 Bacteroid_glu__L + 4 Bacteroid_h + 4 Bacteroid_pi  (cytosol)
   Genes: Bacteroid_bll3259

10. Bacteroid_ACAAPL
   Bacteroid_adcobhex + Bacteroid_appl + Bacteroid_atp -> Bacteroid_adocbi + Bacteroid_adp + Bacteroid_h + Bacteroid_pi  (cytosol)
   Genes: Bacteroid_blr3257 and Bacteroid_blr3258

11. Bacteroid_ACBIPGT2
   Bacteroid_adocbi + Bacteroid_gtp -> Bacteroid_adocbip + Bacteroid_gdp + Bacteroid_h  (cytosol)
   Genes: Bacteroid_bll3256

12. Bacteroid_ACBIPGT
   Bacteroid_adocbip + Bacteroid_gtp + Bacteroid_h -> Bacteroid_agdpcbi + Bacteroid_ppi  (cytosol)
   Genes: Bacteroid_bll3256

13. Bacteroid_ADOCBLS
   Bacteroid_agdpcbi + Bacteroid_rdmbzi -> Bacteroid_adocbl + Bacteroid_gmp + Bacteroid_h  (cytosol)
   Genes: Bacteroid_bll3255

14. Bacteroid_ALASm
   Bacteroid_gly + Bacteroid_h + Bacteroid_succoa -> Bacteroid_5aop + Bacteroid_co2 + Bacteroid_coa  (cytosol)
   Genes: Bacteroid_bll1200

15. Bacteroid_G1SATi
   Bacteroid_5aop <-> Bacteroid_glu1sa  (cytosol)
   Genes: Bacteroid_blr3552

16. Bacteroid_PPBNGS
   2 Bacteroid_5aop -> 2 Bacteroid_h2o + Bacteroid_h + Bacteroid_ppbng  (cytosol)
   Genes: Bacteroid_blr5037

17. Bacteroid_ADCOBASr
   Bacteroid_adcobhex + Bacteroid_appl <-> Bacteroid_adocbi + Bacteroid_h2o  (cytosol)

18. Bacteroid_ADOCBIK
   Bacteroid_adocbi + Bacteroid_atp -> Bacteroid_adocbip + Bacteroid_adp + Bacteroid_h  (cytosol)
   Genes: Bacteroid_bll3256

19. Bacteroid_CPDH
   Bacteroid_codsclf3 + 2 Bacteroid_h <-> Bacteroid_copre3  (cytosol)

20. Bacteroid_CPC3MT
   Bacteroid_amet + Bacteroid_copre3 -> Bacteroid_ahcys + Bacteroid_copre4  (cytosol)
   Genes: Bacteroid_blr3267

21. Bacteroid_CPC4MT
   Bacteroid_amet + Bacteroid_copre4 -> Bacteroid_ahcys + Bacteroid_codscl5a + Bacteroid_h  (cytosol)
   Genes: Bacteroid_blr3271

22. Bacteroid_CPPPGO
   Bacteroid_cpppg3 + 2 Bacteroid_h + Bacteroid_o2 -> 2 Bacteroid_co2 + 2 Bacteroid_h2o + Bacteroid_pppg9  (cytosol)
   Genes: Bacteroid_bll2481

23. Bacteroid_COCHL
   Bacteroid_atp + Bacteroid_cobalt2 + Bacteroid_h2o + Bacteroid_hgbam -> Bacteroid_adp + Bacteroid_co2dam + 2 Bacteroid_h + Bacteroid_pi  (cytosol)
   Genes: Bacteroid_bll0178 and Bacteroid_bll0180 and Bacteroid_blr3263

24. Bacteroid_GLUTRR
   Bacteroid_atp + Bacteroid_glu__L + Bacteroid_h + Bacteroid_nadph -> Bacteroid_amp + Bacteroid_glu1sa + Bacteroid_nadp + Bacteroid_ppi  (cytosol)
   Genes: Bacteroid_blr4838

25. Bacteroid_P3Bs
   2 Bacteroid_h + Bacteroid_nadh + Bacteroid_o2 + Bacteroid_pre3a -> Bacteroid_h2o + Bacteroid_nad + Bacteroid_pre3b  (cytosol)
   Genes: Bacteroid_blr3264

26. Bacteroid_HGBAMS
   2 Bacteroid_atp + 2 Bacteroid_gln__L + 2 Bacteroid_h2o + Bacteroid_hgbyr -> 2 Bacteroid_adp + 2 Bacteroid_glu__L + 2 Bacteroid_h + Bacteroid_hgbam + 2 Bacteroid_pi  (cytosol)
   Genes: Bacteroid_blr3272

27. Bacteroid_PC6AR
   Bacteroid_h + Bacteroid_nadph + Bacteroid_pre6a -> Bacteroid_nadp + Bacteroid_pre6b  (cytosol)
   Genes: Bacteroid_bll3268

28. Bacteroid_PC6YM
   2 Bacteroid_amet + Bacteroid_pre6b -> 2 Bacteroid_ahcys + Bacteroid_co2 + Bacteroid_h + Bacteroid_pre8  (cytosol)
   Genes: Bacteroid_blr3269

29. Bacteroid_THRPD
   Bacteroid_h + Bacteroid_thrp -> Bacteroid_applp + Bacteroid_co2  (cytosol)

30. Bacteroid_ADCPS2
   Bacteroid_adcobhex + Bacteroid_applp + Bacteroid_atp -> Bacteroid_adocbip + Bacteroid_adp + Bacteroid_h + Bacteroid_pi  (cytosol)
   Genes: Bacteroid_blr3257 and Bacteroid_blr3258

31. Bacteroid_UPPDC1
   4 Bacteroid_h + Bacteroid_uppg3 -> 4 Bacteroid_co2 + Bacteroid_cpppg3  (cytosol)
   Genes: Bacteroid_bll2399

32. Bacteroid_CPPPGO2
   2 Bacteroid_amet + Bacteroid_cpppg3 -> 2 Bacteroid_co2 + 2 Bacteroid_dad_5 + 2 Bacteroid_met__L + Bacteroid_pppg9  (cytosol)
   Genes: Bacteroid_bll0672 or Bacteroid_bll2007 or Bacteroid_bll7086

33. Bacteroid_PPPGO
   3 Bacteroid_o2 + Bacteroid_pppg9 -> 3 Bacteroid_h2o2 + Bacteroid_ppp9  (cytosol)

34. Bacteroid_FCLT
   Bacteroid_fe2 + Bacteroid_ppp9 -> 2 Bacteroid_h + Bacteroid_pheme  (cytosol)
   Genes: Bacteroid_bll7752

35. Bacteroid_PC8XM
   Bacteroid_pre8 -> Bacteroid_hgbyr  (cytosol)
   Genes: Bacteroid_blr3265

36. Bacteroid_HMBS
   Bacteroid_h2o + 4 Bacteroid_ppbng -> Bacteroid_hmbil + 4 Bacteroid_nh3  (cytosol)
   Genes: Bacteroid_blr2398

37. Bacteroid_UPP3S
   Bacteroid_hmbil -> Bacteroid_h2o + Bacteroid_uppg3  (cytosol)
   Genes: Bacteroid_bll0566

38. Bacteroid_PRCR5MT
   Bacteroid_amet + Bacteroid_h2o + Bacteroid_pre5 -> Bacteroid_ac + Bacteroid_ahcys + 2 Bacteroid_h + Bacteroid_pre6a  (cytosol)
   Genes: Bacteroid_blr3275

39. Bacteroid_RZ5PP
   Bacteroid_5prdmbz + Bacteroid_h2o -> Bacteroid_pi + Bacteroid_rdmbzi  (cytosol)
   Genes: Bacteroid_bll0327

40. Bacteroid_UPP3MT
   2 Bacteroid_amet + Bacteroid_uppg3 -> 2 Bacteroid_ahcys + 2 Bacteroid_h + Bacteroid_pre2  (cytosol)
   Genes: Bacteroid_blr1477 or Bacteroid_blr3273

41. Bacteroid_PC20M
   Bacteroid_amet + Bacteroid_pre2 -> Bacteroid_ahcys + Bacteroid_h + Bacteroid_pre3a  (cytosol)
   Genes: Bacteroid_blr3266

42. Bacteroid_SHCHD2
   Bacteroid_nad + Bacteroid_pre2 -> Bacteroid_h + Bacteroid_nadh + Bacteroid_scl  (cytosol)
   Genes: Bacteroid_blr1477

43. Bacteroid_SHCHCC2
   Bacteroid_cobalt2 + Bacteroid_scl -> Bacteroid_copre2 + 2 Bacteroid_h  (cytosol)

44. Bacteroid_CPC2MT
   Bacteroid_amet + Bacteroid_copre2 -> Bacteroid_ahcys + Bacteroid_codsclf3 + Bacteroid_h  (cytosol)
   Genes: Bacteroid_blr3266

45. Bacteroid_PC17M
   Bacteroid_amet + Bacteroid_pre3b -> Bacteroid_ahcys + 2 Bacteroid_h + Bacteroid_pre4  (cytosol)
   Genes: Bacteroid_blr3267

46. Bacteroid_PC11M
   Bacteroid_amet + Bacteroid_pre4 -> Bacteroid_ahcys + Bacteroid_h + Bacteroid_pre5  (cytosol)
   Genes: Bacteroid_blr3271

47. Bacteroid_CODSCL5DA
   Bacteroid_MNXM2 + Bacteroid_codscl5a -> Bacteroid_MNXM1 + Bacteroid_MNXM75 + Bacteroid_codscl5b  (extracellular space)
   Genes: Bacteroid_blr3270

48. Bacteroid_LTHRK
   Bacteroid_atp + Bacteroid_thr__L -> Bacteroid_adp + Bacteroid_h + Bacteroid_thrp  (cytosol)

49. Bacteroid_NNDMBRT
   Bacteroid_dmbzid + Bacteroid_nicrnt -> Bacteroid_5prdmbz + Bacteroid_h + Bacteroid_nac  (cytosol)
   Genes: Bacteroid_blr3276